Path2Models BMID000000142842: Novobiocin biosynthesis
Organism: Thiocystis violascens (strain ATCC 17096 / DSM 198 / 6111)
2 reactions and 4 genes.
The model assigns no subsystems; reactions are grouped by the KEGG pathway of their KEGG reaction, so a group may be only a fragment of its pathway. Arrows are two-way because the pipeline did not curate directions.

- 2-oxoglutarate + L-tyrosine zwitterion ⇌ 3-(4-hydroxyphenyl)pyruvate + L-glutamate in the intracellular. L-tyrosine:2-oxoglutarate aminotransferase (EC 2.6.1.1, 2.6.1.5, 2.6.1.57, 2.6.1.9), encoded by Thivi_2619 or Thivi_2124 or Thivi_3225.
- prephenate + NAD(+) ⇌ NADH(2-) + CO(2) + 3-(4-hydroxyphenyl)pyruvate in the intracellular. Prephenate:NAD+ oxidoreductase(decarboxylating) (EC 1.3.1.12, 1.3.1.43, 1.3.1.52), encoded by Thivi_2125.